SRR9206390.asm1 (Gibbons-Lab/2021_microbiome_course_data): Oxidative Phosphorylation
Organism: an organism or community that the file does not name
27 reactions and 38 genes.
The model file names no subsystems; reactions are grouped by the subsystem or pathway that their identifiers have in BiGG, VMH, KEGG or MetaCyc, so a group may be only a fragment of its pathway.

1. ATP synthase (four protons for one ATP) (periplasm) (ATPS4rpp), EC 3.6.3.14
   ADP [cytosol] + 4 H+ [periplasm] + Phosphate [cytosol] <=> ATP [cytosol] + H2O [cytosol] + 3 H+ [cytosol]
   Genes: (k141_21_182 and k141_21_183) or (k141_21_183 and k141_21_190) or (k141_21_183 and k141_21_187 and k141_21_190) or (k141_21_183 and k141_21_185 and k141_21_187 and k141_21_190)
   MetaNetX MNXR96136

2. Calcium transport via ABC system (CA2abc), EC 3.6.3.8
   ATP [cytosol] + Calcium [extracellular space] + H2O [cytosol] => ADP [cytosol] + Calcium [cytosol] + H+ [cytosol] + Phosphate [cytosol]
   Genes: k141_38_53
   Rhea 18105, 18106; MetaNetX MNXR96434

3. Ubiquinol   cytochrome c reductase (CYO1_KT)
   2 Ferricytochrome c C42H52FeN8O6S2 [cytosol] + 2 H+ [cytosol] + Ubiquinol-8 [cytosol] => 2 Ferrocytochrome c C42H53FeN8O6S2 [cytosol] + 2 H+ [periplasm] + Ubiquinone-8 [cytosol]
   MetaNetX MNXR96964

4. Cytochrome oxidase bd (ubiquinol-8: 2 protons) (CYTBD)
   2 H+ [cytosol] + 0.5 O2 [cytosol] + Ubiquinol-8 [cytosol] => H2O [cytosol] + 2 H+ [extracellular space] + Ubiquinone-8 [cytosol]
   Genes: k141_22_181
   MetaNetX MNXR97031

5. Cytochrome oxidase bd (ubiquinol-8: 2 protons) (periplasm) (CYTBDpp)
   2 H+ [cytosol] + 0.5 O2 [cytosol] + Ubiquinol-8 [cytosol] => H2O [cytosol] + 2 H+ [periplasm] + Ubiquinone-8 [cytosol]
   Genes: k141_22_181
   MetaNetX MNXR97031

6. Hydrogenase (ubiquinone-8: 2 protons) (periplasm) (HYD1pp)
   Hydrogen [cytosol] + 2 H+ [cytosol] + Ubiquinone-8 [cytosol] => 2 H+ [periplasm] + Ubiquinol-8 [cytosol]
   Genes: k141_41_39
   Rhea 29059, 29060; MetaNetX MNXR100753

7. D-lactate dehydrogenase (LDH_D2)
   D-Lactate + Ubiquinone-8 => Pyruvate + Ubiquinol-8  (cytosol)
   Genes: k141_36_365
   Rhea 29079, 29080; MetaNetX MNXR101039

8. Pyruvate oxidase (POX)
   H2O + Pyruvate + Ubiquinone-8 => Acetate + CO2 + Ubiquinol-8  (cytosol)
   Genes: k141_17_57
   Rhea 29167, 29168; MetaNetX MNXR103067

9. L-Lactate dehydrogenase (ubiquinone) (L_LACD2), EC 1.1.2.3
   L-Lactate + Ubiquinone-8 => Pyruvate + Ubiquinol-8  (cytosol)
   Genes: k141_23_268
   MetaNetX MNXR101273

10. NADH dehydrogenase (ubiquinone-8 & 3 protons) (periplasm) (NADH16pp), EC 1.6.5.3
   4 H+ [cytosol] + NADH [cytosol] + Ubiquinone-8 [cytosol] => 3 H+ [periplasm] + NAD+ [cytosol] + Ubiquinol-8 [cytosol]
   Genes: (k141_41_33 and k141_41_35 and k141_41_37 and k141_41_38 and k141_41_39 and k141_41_40) or (k141_41_31 and k141_41_33 and k141_41_34 and k141_41_35 and k141_41_38 and k141_41_39 and k141_41_40) or (k141_41_31 and k141_41_33 and k141_41_35 and k141_41_37 and k141_41_38 and k141_41_39 and k141_41_40)
   MetaNetX MNXR101864

11. NADH dehydrogenase (demethylmenaquinone-8 & 3 protons) (periplasm) (NADH18pp), EC 1.6.5.3
   2-Demethylmenaquinone 8 [cytosol] + 4 H+ [cytosol] + NADH [cytosol] => 2-Demethylmenaquinol 8 [cytosol] + 3 H+ [periplasm] + NAD+ [cytosol]
   Genes: (k141_41_33 and k141_41_35 and k141_41_37 and k141_41_38 and k141_41_39 and k141_41_40) or (k141_41_31 and k141_41_33 and k141_41_35 and k141_41_37 and k141_41_38 and k141_41_39 and k141_41_40)
   MetaNetX MNXR101866

12. NADH dehydrogenase (ubiquinone-8 ) (NADH5)
   H+ + NADH + Ubiquinone-8 => NAD+ + Ubiquinol-8  (cytosol)
   Genes: k141_41_31 or k141_45_61 or (k141_41_32 and k141_41_33 and k141_41_35 and k141_41_37 and k141_41_38 and k141_41_39)
   Rhea 29107, 29108; MetaNetX MNXR101872

13. NADH dehydrogenase (demethylmenaquinone-8 & 0 protons) (NADH9)
   2-Demethylmenaquinone 8 + H+ + NADH => 2-Demethylmenaquinol 8 + NAD+  (cytosol)
   Genes: k141_45_61 or (k141_41_33 and k141_41_37 and k141_41_38 and k141_41_39 and k141_41_40) or (k141_41_32 and k141_41_33 and k141_41_35 and k141_41_37 and k141_41_38 and k141_41_39)
   Rhea 30507, 30508; MetaNetX MNXR101876

14. NAD transhydrogenase (NADTRHD), EC 1.6.1.1, 1.6.1.2, 1.6.1.3
   NAD+ + NADPH => NADH + NADP+  (cytosol)
   Genes: k141_55_32 or k141_55_48
   Rhea 11692, 11693; KEGG R00112; MetaNetX MNXR101898

15. Nitrite Reductase (NADH) (NTRIR2x), EC 1.7.1.15, 1.7.1.4
   5 H+ + 3 NADH + Nitrite => 2 H2O + 3 NAD+ + Ammonium  (cytosol)
   Genes: k141_36_238
   Rhea 24628, 24629; KEGG R00787; MetaNetX MNXR102062

16. Polyphosphate kinase (PPK)
   ATP + Phosphate => ADP + Diphosphate  (cytosol)
   Genes: k141_17_42 or k141_23_168 or k141_50_83

17. Polyphosphate kinase (PPK2)
   ATP + Diphosphate => ADP + Inorganic triphosphate  (cytosol)
   Genes: k141_17_42 or k141_23_168 or k141_50_83

18. Succinate dehyrdogenase (SUCD4)
   FADH2 + Ubiquinone-8 => FAD + Ubiquinol-8  (cytosol)
   Genes: k141_17_72
   MetaNetX MNXR104630

19. Succinate dehydrogenase (irreversible) (SUCDi)
   Ubiquinone-8 + Succinate => Fumarate + Ubiquinol-8  (cytosol)
   Genes: k141_62_76 or (k141_62_18 and k141_62_76)
   Rhea 29187, 29188; MetaNetX MNXR99641

20. NAD(P) transhydrogenase (periplasm) (THD2pp), EC 1.6.1.1
   2 H+ [periplasm] + NADH [cytosol] + NADP+ [cytosol] => 2 H+ [cytosol] + NAD+ [cytosol] + NADPH [cytosol]
   Genes: k141_55_48
   MetaNetX MNXR104805

21. Thioredoxin reductase (NADPH) (TRDR), EC 1.6.4.5, 1.8.1.9
   H+ + NADPH + Oxidized thioredoxin => NADP+ + Reduced thioredoxin  (cytosol)
   Genes: k141_17_173 or k141_36_124 or k141_43_126 or k141_50_57 or k141_64_220 or (k141_36_124 and k141_43_126) or (k141_43_126 and k141_64_220) or (k141_17_189 and k141_36_124 and k141_43_126)
   KEGG R02016; MetaNetX MNXR104766

22. Cytochrome oxidase bd (menaquinol-8: 2 protons) (periplasm) (CYTBD2pp)
   2 H+ [cytosol] + Menaquinol 8 [cytosol] + 0.5 O2 [cytosol] => H2O [cytosol] + 2 H+ [periplasm] + Menaquinone 8 [cytosol]
   Genes: k141_22_181 or (k141_21_243 and k141_22_181 and k141_64_300)
   MetaNetX MNXR97032

23. L-Lactate dehydrogenase (menaquinone) (L_LACD3), EC 1.1.2.3
   L-Lactate + Menaquinone 8 => Menaquinol 8 + Pyruvate  (cytosol)
   Genes: k141_23_268
   MetaNetX MNXR101275

24. Quinol monooxygenase (menaquinol 8) (QMO3)
   Menaquinol 8 + 2 O2 => 2 H+ + Menaquinone 8 + 2 Superoxide anion  (cytosol)
   Rhea 29183, 29184; MetaNetX MNXR103393

25. NADH dehydrogenase (menaquinone-8 & 0 protons) (NADH10)
   H+ + Menaquinone 8 + NADH => Menaquinol 8 + NAD+  (cytosol)
   Genes: k141_45_61 or (k141_41_33 and k141_41_37 and k141_41_38 and k141_41_39 and k141_41_40) or (k141_41_32 and k141_41_33 and k141_41_35 and k141_41_37 and k141_41_38 and k141_41_39)
   Rhea 29243, 29244; MetaNetX MNXR101863

26. NADH dehydrogenase (menaquinone-8 & 3 protons) (periplasm) (NADH17pp), EC 1.6.5.3
   4 H+ [cytosol] + Menaquinone 8 [cytosol] + NADH [cytosol] => 3 H+ [periplasm] + Menaquinol 8 [cytosol] + NAD+ [cytosol]
   Genes: (k141_41_33 and k141_41_35 and k141_41_37 and k141_41_38 and k141_41_39 and k141_41_40) or (k141_41_31 and k141_41_33 and k141_41_35 and k141_41_37 and k141_41_38 and k141_41_39 and k141_41_40)
   MetaNetX MNXR101865

27. NADPH Quinone Reductase (Menaquinone-8) (NADPHQR3)
   H+ + Menaquinone 8 + NADPH => Menaquinol 8 + NADP+  (cytosol)
   Genes: k141_43_151
   Rhea 29115, 29116; MetaNetX MNXR101892